One subsystem of EMBL GEMs Pseudomonas protegens CHA0, a genome-scale metabolic model of Pseudomonas protegens CHA0: 20 reactions and 33 genes.
The model file names no subsystems; reactions are grouped by the subsystem or pathway that their identifiers have in BiGG, VMH, KEGG or MetaCyc, so a group may be only a fragment of its pathway.

- D-Erythrose 4-phosphate + H2O + Phosphoenolpyruvate => 2-Dehydro-3-deoxy-D-arabino-heptonate 7-phosphate + Phosphate in the cytosol. 3-deoxy-D-arabino-heptulosonate 7-phosphate synthetase (EC 2.5.1.54), encoded by PPRCHA0_RS22180 [WP_011062528_1] or PPRCHA0_RS22285 [WP_011062547_1] or PPRCHA0_RS18455 [WP_015636012_1].
- 2-Dehydro-3-deoxy-D-arabino-heptonate 7-phosphate => 3-Dehydroquinate + Phosphate in the cytosol. 3-dehydroquinate synthase (EC 4.2.3.4), encoded by aroB [WP_015633868_1] or PPRCHA0_RS28075 [WP_015637216_1].
- 3-Dehydroquinate => 3-Dehydroshikimate + H2O in the cytosol. 3-dehydroquinate dehydratase, irreversible (EC 4.2.1.10), encoded by aroQ [WP_011059042_1] or aroQ [WP_011063604_1].
- 3-Dehydroshikimate + H+ + Nicotinamide adenine dinucleotide phosphate - reduced <=> Nicotinamide adenine dinucleotide phosphate + Shikimate in the cytosol. Shikimate dehydrogenase (EC 1.1.1.282), encoded by aroE [WP_015633620_1] or PPRCHA0_RS20920 [WP_015636358_1] or PPRCHA0_RS27380 [WP_015637126_1].
- ATP + Shikimate => ADP + H+ + Shikimate 5-phosphate in the cytosol. Shikimate kinase (EC 2.7.1.71), encoded by aroK [WP_011058824_1].
- Phosphoenolpyruvate + Shikimate 5-phosphate <=> 5-O-(1-Carboxyvinyl)-3-phosphoshikimate + Phosphate in the cytosol. 3-phosphoshikimate 1-carboxyvinyltransferase (EC 2.5.1.19), encoded by PPRCHA0_RS24225 [WP_015636761_1] or PPRCHA0_RS22510 [WP_041752460_1].
- 5-O-(1-Carboxyvinyl)-3-phosphoshikimate => Chorismate + Phosphate in the cytosol. Chorismate synthase (EC 4.2.3.5), encoded by aroC [WP_015636591_1].
- Chorismate + L-Glutamine => Anthranilate + L-Glutamate + H+ + Pyruvate in the cytosol. Anthranilate synthase (EC 4.1.3.27), encoded by trpE [WP_011063807_1] and PPRCHA0_RS28510 [WP_015637241_1].
- Anthranilate + 5-Phospho-alpha-D-ribose 1-diphosphate => Diphosphate + N-(5-Phospho-D-ribosyl)anthranilate in the cytosol. Anthranilate phosphoribosyltransferase (EC 2.4.2.18), encoded by trpD [WP_011063800_1] or PPRCHA0_RS20245 [WP_015636281_1].
- N-(5-Phospho-D-ribosyl)anthranilate => 1-(2-Carboxyphenylamino)-1-deoxy-D-ribulose 5-phosphate in the cytosol. Phosphoribosylanthranilate isomerase (irreversible) (EC 5.3.1.24), encoded by PPRCHA0_RS10865 [WP_011060383_1].
- 1-(2-Carboxyphenylamino)-1-deoxy-D-ribulose 5-phosphate + H+ => C'-(3-Indolyl)-glycerol 3-phosphate + CO2 + H2O in the cytosol. Indole-3-glycerol-phosphate synthase (EC 4.1.1.48), encoded by trpC [WP_011063799_1].
- C'-(3-Indolyl)-glycerol 3-phosphate + L-Serine => Glyceraldehyde 3-phosphate + H2O + L-Tryptophan in the cytosol. Tryptophan synthase (indoleglycerol phosphate) (EC 4.2.1.20), encoded by trpA [WP_015633627_1] and trpB [WP_015633628_1].
- C'-(3-Indolyl)-glycerol 3-phosphate => Glyceraldehyde 3-phosphate + Indole in the cytosol. Tryptophan synthase (indoleglycerol phosphate) (EC 4.2.1.20), encoded by trpA [WP_015633627_1].
- Indole + L-Serine => H2O + L-Tryptophan in the cytosol. Tryptophan synthase (indole) (EC 4.2.1.20), encoded by trpB [WP_015633628_1].
- 2-Oxoglutarate + L-Phenylalanine <=> L-Glutamate + Phenylpyruvate in the cytosol. Phenylalanine transaminase (EC 2.6.1.9), encoded by PPRCHA0_RS09490 [WP_011060145_1] or PPRCHA0_RS30675 [WP_011064214_1] or PPRCHA0_RS08405 [WP_015634614_1] or PPRCHA0_RS10740 [WP_015634888_1] or PPRCHA0_RS11175 [WP_015634929_1] or pdxR [WP_015634979_1] or hisC [WP_015636573_1] or PPRCHA0_RS25250 [WP_015636876_1] or pdxR [WP_015637525_1] or PPRCHA0_RS12675 [WP_041752169_1].
- 2-Oxoglutarate + L-Tyrosine <=> 3-(4-Hydroxyphenyl)pyruvate + L-Glutamate in the cytosol. Tyrosine transaminase (EC 2.6.1.1, 2.6.1.5, 2.6.1.57), encoded by PPRCHA0_RS09490 [WP_011060145_1] or PPRCHA0_RS30675 [WP_011064214_1] or PPRCHA0_RS08405 [WP_015634614_1] or PPRCHA0_RS10740 [WP_015634888_1] or PPRCHA0_RS11175 [WP_015634929_1] or hisC [WP_015636573_1] or PPRCHA0_RS25250 [WP_015636876_1] or pdxR [WP_015637525_1] or PPRCHA0_RS12675 [WP_041752169_1].
- Chorismate => Prephenate in the cytosol. Chorismate mutase (EC 5.4.99.5), encoded by PPRCHA0_RS01895 [WP_011058729_1] or PPRCHA0_RS02070 [WP_011058760_1] or pheA [WP_011062583_1].
- Nicotinamide adenine dinucleotide + Prephenate => 3-(4-Hydroxyphenyl)pyruvate + CO2 + Nicotinamide adenine dinucleotide - reduced in the cytosol. Prephenate dehydrogenase (EC 1.3.1.12), encoded by PPRCHA0_RS01895 [WP_011058729_1] or PPRCHA0_RS22510 [WP_041752460_1].
- H+ + Prephenate => CO2 + H2O + Phenylpyruvate in the cytosol. Prephenate dehydratase (EC 4.2.1.91), encoded by pheA [WP_011062583_1].
- Nicotinamide adenine dinucleotide + Quinate <=> 3-Dehydroquinate + 2 H+ + Nicotinamide adenine dinucleotide - reduced in the cytosol. Quinate dehydrogenase (EC 1.1.1.282), encoded by PPRCHA0_RS27380 [WP_015637126_1].

Genes: trpD, PPRCHA0_RS20245, trpE, PPRCHA0_RS28510, PPRCHA0_RS01895, PPRCHA0_RS02070, pheA, aroC, PPRCHA0_RS22180, PPRCHA0_RS22285, PPRCHA0_RS18455, aroB, PPRCHA0_RS28075, aroQ, trpC, PPRCHA0_RS09490, PPRCHA0_RS30675, PPRCHA0_RS08405, PPRCHA0_RS10740, PPRCHA0_RS11175, pdxR, hisC, PPRCHA0_RS25250, PPRCHA0_RS12675, PPRCHA0_RS22510, PPRCHA0_RS10865, PPRCHA0_RS24225, PPRCHA0_RS27380, aroE, PPRCHA0_RS20920, aroK, trpA, trpB

Subsystem: Tyrosine, Tryptophan, and Phenylalanine Metabolism